One subsystem of Lactobacillus sakei strain RI-410 (Tjmoutinho/Lactobacillus), a genome-scale metabolic model of Latilactobacillus sakei: 4 reactions and 2 genes.
The model file names no subsystems; reactions are grouped by the subsystem or pathway that their identifiers have in BiGG, VMH, KEGG or MetaCyc, so a group may be only a fragment of its pathway.

reaction | equation | compartment | EC | gene rule | PMID
acetyl-CoA:propanoyl-CoA 2-C-acetyltransferase | Acetyl-CoA + Propionyl-CoA ⇌ CoA + 2-Methylacetoacetyl-CoA | cytosol | 2.3.1.16, 2.3.1.9 | 1599__SBML_DOT)SBML_DOT__peg_._1165 | -
(2S,3S)-3-hydroxy-2-methylbutanoyl-CoA:NAD+ oxidoreductase | NADH + H+ + 2-Methylacetoacetyl-CoA → NAD + 2-methyl-3-hydroxy-butyryl-CoA | cytosol | 1.1.1.178, 1.1.1.35 | - | -
(2S,3S)-3-Hydroxy-2-methylbutanoyl-CoA hydro-liase | 2-methyl-3-hydroxy-butyryl-CoA → H2O + Tiglyl-CoA | cytosol | 4.2.1.17 | - | -
L-Leucine:2-oxoglutarate aminotransferase | 2-Oxoglutarate + L-Leucine → L-Glutamate + 4MOP | cytosol | 2.6.1.42, 2.6.1.6, 2.6.1.67 | - | -

Genes: 1599__SBML_DOT, SBML_DOT__peg_._1165

Subsystem: Valine, leucine and isoleucine degradation